Folate biosynthesis in Saccharomyces cerevisiae S288C
Subsystem of RBA model of The Consensus Genome-Scale Metabolic Model of Yeast (SchubertP/DeleteriousGenes), a genome-scale metabolic model of Saccharomyces cerevisiae S288C. It holds 17 reactions and 13 genes.

- chorismate + L-glutamine → 4-amino-4-deoxychorismate + L-glutamate + fwd efficiency ADCS_enzyme in the cytoplasm. 4-amino-4-deoxychorismate synthase (EC 2.6.1.85), encoded by ABZ1 [YNR033W]. KEGG R01716; MetaNetX MNXR95440.
- 4-amino-4-deoxychorismate → 4-aminobenzoate + H+ + pyruvate + fwd efficiency ADCL_enzyme in the cytoplasm. 4-aminobenzoate synthase (EC 4.1.3.38), encoded by ABZ2 [YMR289W]. KEGG R05553; MetaNetX MNXR95436.
- 7,8-dihydropteroate + ATP + L-glutamate → ADP + dihydrofolic acid + H+ + phosphate + fwd efficiency DHFS_enzyme in the cytoplasm. dihydrofolate synthase (EC 6.3.2.12), encoded by FOL3 [YMR113W]. PMID 11731153. KEGG R02237; MetaNetX MNXR140043.
- dihydrofolic acid + H+ + NADPH → NADP(+) + THF + fwd efficiency DHFR_enzyme in the cytoplasm. dihydrofolate reductase (EC 1.5.1.3), encoded by DFR1 [YOR236W]. KEGG R00939; MetaNetX MNXR97401.
- ATP + L-glutamate + THF + rev efficiency THFGLUS_iso1_enzyme ⇌ 5,6,7,8-tetrahydrofolyl-L-glutamic acid + ADP + H+ + phosphate + fwd efficiency THFGLUS_iso1_enzyme in the cytoplasm. tetrahydrofolate:L-glutamate gamma-ligase (ADP-forming) (iso1) (EC 6.3.2.17), encoded by RMA1 [YKL132C]. PMID 10799479, 21190580. KEGG R00942; MetaNetX MNXR143412.
- ATP + L-glutamate + THF + rev efficiency THFGLUS_iso2_enzyme ⇌ 5,6,7,8-tetrahydrofolyl-L-glutamic acid + ADP + H+ + phosphate + fwd efficiency THFGLUS_iso2_enzyme in the cytoplasm. tetrahydrofolate:L-glutamate gamma-ligase (ADP-forming) (iso2) (EC 6.3.2.17), encoded by MET7 [YOR241W]. PMID 10799479, 21190580. KEGG R00942; MetaNetX MNXR143412.
- dihydrofolic acid [mitochondrion] + H+ [mitochondrion] + NADPH [mitochondrion] → NADP(+) [mitochondrion] + THF [mitochondrion] + fwd efficiency DHFRim_enzyme [cytoplasm]. dihydrofolate reductase (EC 1.5.1.3), encoded by DFR1 [YOR236W]. KEGG R00939; MetaNetX MNXR97401.
- L-glycine [mitochondrion] + THF [mitochondrion] + NAD [mitochondrion] + 0.0001 glycine cleavage complex H N6-dihydrolipoyl-L-lysine [mitochondrion] → 5,10-methylenetetrahydrofolate [mitochondrion] + NADH [mitochondrion] + ammonium [mitochondrion] + CO2 [mitochondrion] + fwd efficiency GCCm_enzyme [cytoplasm]. glycine-cleavage system (mitochondrial), encoded by GCV3 [YAL044C] and GCV1 [YDR019C] and LPD1 [YFL018C] and GCV2 [YMR189W].
- GTP + H2O → 7,8-dihydroneopterin 3'-triphosphate + formate + H+ + fwd efficiency GTPCI_enzyme in the cytoplasm. GTP cyclohydrolase I (EC 3.5.4.16), encoded by FOL2 [YGR267C]. KEGG R00424; MetaNetX MNXR100453.
- 7,8-dihydroneopterin 3'-triphosphate + 3 H2O → 7,8-dihydroneopterin + 2 H+ + 3 phosphate in the cytoplasm. alkaline phosphatase (dihydroneopterin) (EC 3.1.3.1, 3.1.3.54, 3.1.7.6), no gene assigned. KEGG R04620; MetaNetX MNXR139295.
- 7,8-dihydroneopterin 3'-triphosphate + H2O → 7,8-dihydroneopterin 3'-phosphate + diphosphate + H+ in the cytoplasm. dihydroneopterin triphosphate pyrophosphatase (EC 3.6.1.67), no gene assigned. KEGG R04638; MetaNetX MNXR97680.
- 7,8-dihydroneopterin 3'-phosphate + H2O → 7,8-dihydroneopterin + phosphate in the cytoplasm. dihydroneopterin monophosphate dephosphorylase (EC 3.6.-.-), no gene assigned. KEGG R04621; MetaNetX MNXR126238.
- 7,8-dihydroneopterin [mitochondrion] → 2-amino-6-(hydroxymethyl)-7,8-dihydropteridin-4-ol [mitochondrion] + glycolaldehyde [mitochondrion] + fwd efficiency r_0347_enzyme [cytoplasm]. dihydroneopterin aldolase (EC 2.5.1.15, 2.7.6.3, 4.1.2.25), encoded by FOL1 [YNL256W]. KEGG R03504; MetaNetX MNXR97415.
- 2-amino-6-(hydroxymethyl)-7,8-dihydropteridin-4-ol [mitochondrion] + ATP [mitochondrion] → (2-amino-4-hydroxy-7,8-dihydropteridin-6-yl)methyl trihydrogen diphosphate [mitochondrion] + AMP [mitochondrion] + H+ [mitochondrion] + fwd efficiency r_0017_enzyme [cytoplasm]. 2-amino-4-hydroxy-6-hydroxymethyldihydropteridine diphosphokinase (EC 2.5.1.15, 2.7.6.3, 4.1.2.25), encoded by FOL1 [YNL256W]. KEGG R03503; MetaNetX MNXR100694.
- (2-amino-4-hydroxy-7,8-dihydropteridin-6-yl)methyl trihydrogen diphosphate [mitochondrion] + 4-aminobenzoate [mitochondrion] → 7,8-dihydropteroate [mitochondrion] + diphosphate [mitochondrion] + fwd efficiency FOLD3m_enzyme [cytoplasm]. dihydropteroate synthase (EC 2.5.1.15, 2.7.6.3, 4.1.2.25), encoded by FOL1 [YNL256W]. KEGG R03067; MetaNetX MNXR140085.
- 2-amino-6-(hydroxymethyl)-7,8-dihydropteridin-4-ol [mitochondrion] + 4-aminobenzoate [mitochondrion] → 7,8-dihydropteroate [mitochondrion] + H2O [mitochondrion] + fwd efficiency r_0350_enzyme [cytoplasm]. dihydropteroate synthase (EC 2.5.1.15, 2.7.6.3, 4.1.2.25), encoded by FOL1 [YNL256W]. KEGG R03066; MetaNetX MNXR140386.
- 4a-Hydroxytetrahydrobiopterin [mitochondrion] + rev efficiency r_4189_enzyme [cytoplasm] ⇌ H2O [mitochondrion] + Dihydrobiopterin [mitochondrion] + fwd efficiency r_4189_enzyme [cytoplasm]. 4a-hydroxytetrahydrobiopterin hydro-lyase (EC 4.2.1.96), encoded by MCO14 [YHL018W]. KEGG R04734; MetaNetX MNXR143540.

Genes: ABZ2, ABZ1, DFR1, FOL3, FOL1, FOL2, MCO14, GCV3, GCV1, LPD1, GCV2, RMA1, MET7